SRR9205896.asm1 (Gibbons-Lab/2021_microbiome_course_data): Fatty Acid Metabolism
Organism: an organism or community that the file does not name
59 reactions and 12 genes.
The model file names no subsystems; reactions are grouped by the subsystem or pathway that their identifiers have in BiGG, VMH, KEGG or MetaCyc, so a group may be only a fragment of its pathway.

reaction | equation | compartment | EC | gene rule | PMID
ECOAH15: 3 hydroxyacyl CoA dehydratase  3 hydroxynonanoyl CoA | H2O + Nona 2 enoyl CoA <-> 3 Hydroxynonanoyl CoA | cytosol | - | k141_95_22 | -
HACD11i: 3 hydroxyacyl CoA dehydrogenase  3 oxononaryl CoA | 3 Hydroxynonanoyl CoA + NAD+ -> 3 Oxononanoyl CoA + H+ + NADH | cytosol | - | k141_93_50 | -
ECOAH23: 3 hydroxyacyl CoA dehydratase  3 hydroxy 6 acetylthiohexanoyl CoA | 6 acetylthiohex 2 enoyl CoA + H2O <-> 3 Hydroxy 6 acetylthiohexanoyl CoA | cytosol | - | k141_95_22 | -
HACD19i: 3 hydroxyacyl CoA dehydrogenase  3 oxo 6acetylthiohexanoyl CoA | 3 Hydroxy 6 acetylthiohexanoyl CoA + NAD+ -> 3 Oxo 6 acetylthiohexanoyl CoA + H+ + NADH | cytosol | - | k141_93_50 | -
ECOAH25: 3 hydroxyacyl CoA dehydratase  3 hydroxy  11Z  octadecenyl CoA | 3 hydroxy 11Z octadecenyl CoA <-> H2O + Trans cis octadeca 2 11 dienoyl CoA | cytosol | - | k141_95_22 | -
ACOAD22f: Acyl CoA dehydrogenase  vaccenyl CoA | FAD + Vaccenyl coenzyme A <-> FADH2 + Trans cis octadeca 2 11 dienoyl CoA | cytosol | - | - | -
ECOAH27: 3 hydroxyacyl CoA dehydratase  3 hydroxy  7Z  tetradecenyl CoA | S 3 hydroxy 7Z tetradecenyl CoA <-> H2O + Trans cis tetradeca 2 7 dienoyl CoA | cytosol | - | k141_95_22 | -
ECOAH28: 3 hydroxyacyl CoA dehydratase  3 hydroxy  5Z  dodedecenyl CoA | S 3 hydroxy 5Z dodedecenyl CoA <-> Trans cis dodedeca 2 5 dienoyl CoA + H2O | cytosol | - | k141_95_22 | -
ECOAH31: 3 hydroxyacyl CoA dehydratase  3 hydroxy  5Z  tetradecenyl CoA | 3-hydroxy-(5Z)-dodecenoyl-CoA <-> H2O + Trans cis tetradeca 2 5 dienoyl CoA | cytosol | - | k141_95_22 | -
ECOAH36: 3 hydroxyacyl CoA dehydratase  3 hydroxy  5Z 8Z  tetradec dienyl CoA | S 3 hydroxy 5Z 8Z tetradecedienyl CoA <-> H2O + Trans cis cis tetradec 2 5 8 trienoyl CoA | cytosol | - | k141_95_22 | -
ECOAH37: 3 hydroxyacyl CoA dehydratase  3 hydroxy  6Z  dodedecenyl CoA | S 3 hydroxy 6Z dodedecenyl CoA <-> Trans cis dodedec 2 6 dienoyl CoA + H2O | cytosol | - | k141_95_22 | -
ECOAH38: 3 hydroxyacyl CoA dehydratase  3 hydroxy  4Z  decenyl CoA | 3 Hydroxy 4Z decenoyl CoA <-> 2 trans 4 cis decadienoyl CoA + H2O | cytosol | - | k141_95_22 | -
FACOAE1829Z12Z: Linoleoyl-CoA hydrolase (18:2(9Z,12Z)) | H2O + Linoleic coenzyme A -> CoA + H+ + Linoleic acid (all cis C18:2) n-6 | cytosol | 3.1.2.2 | - | -
FACOAL141: Fatty acid  CoA ligase  tetradecenoate | ATP + CoA + Tetradecenoate (n-C14:1) -> AMP + Diphosphate + Tetradecenoyl-CoA (n-C14:1CoA) | cytosol | 6.2.1.3 | k141_103_50 or k141_131_23 or k141_131_53 or k141_2_47 | -
FACOAL181d11tpp: Fatty acid CoA ligase  octadecenoate transport via vectoral Co A coupling | ATP [cytosol] + CoA [cytosol] + H+ [periplasm] + Vaccenic acid [periplasm] -> AMP [cytosol] + H+ [cytosol] + Diphosphate [cytosol] + Vaccenyl coenzyme A [cytosol] | several | - | k141_131_23 or k141_15_76 | -
HMR_0260: Palmitoyl Coenzyme A Hydrolase | H2O + Vaccenyl coenzyme A -> CoA + H+ + Vaccenic acid | cytosol | - | - | -
FACOAL60i: Fatty acid  CoA ligase  hexanoate | ATP + CoA + Hexanoate (n-C6:0) -> AMP + Hexanoyl-CoA (n-C6:0CoA) + Diphosphate | cytosol | - | k141_131_23 | -
FACOAL70t2pp: Fatty acid  CoA ligase  heptanoate transport via vectoral Co A coupling | ATP [cytosol] + CoA [cytosol] + H+ [periplasm] + Heptanoate [periplasm] -> AMP [cytosol] + H+ [cytosol] + Heptanoyl-COA [cytosol] + Diphosphate [cytosol] | several | - | k141_131_23 or k141_15_76 | -
ACOAD10f: Acyl CoA dehydrogenase  heptanoyl CoA | FAD + Heptanoyl-COA + 2 H+ <-> FADH2 + Hep 2 enoyl CoA | cytosol | - | - | -
ECOAH14: 3 hydroxyacyl CoA dehydratase  3 hydroxyheptanoyl CoA | H2O + Hep 2 enoyl CoA <-> 3 Hydroxyheptanoyl CoA | cytosol | - | k141_95_22 | -
HACD10i: 3 hydroxyacyl CoA dehydrogenase   3 oxoheptaryl CoA | 3 Hydroxyheptanoyl CoA + NAD+ -> 3 oxoheptanoyl CoA + H+ + NADH | cytosol | - | k141_93_50 | -
KAT10: Acetyl CoA C acyltransferase  3 oxoheptaryl CoA | 3 oxoheptanoyl CoA + CoA -> Acetyl-CoA + Pentanoyl-CoA | cytosol | - | - | -
FAS80_L: Fatty acid synthase  n C80   lumped reaction | Acetyl-CoA + 8 H+ + 3 Malonyl CoA + 6 NADPH -> 3 CO2 + 4 CoA + 2 H2O + 6 NADP+ + Octanoate (n-C8:0) | cytosol | 2.3.1.85 | k141_15_93 | -
FAS100: Fatty acid synthase  n C100 | 3 H+ + Malonyl CoA + 2 NADPH + Octanoate (n-C8:0) -> CO2 + CoA + Decanoate (n-C10:0) + H2O + 2 NADP+ | cytosol | 2.3.1.85 | k141_15_93 | -
FAS120: Fatty acid synthase  n C120 | Decanoate (n-C10:0) + 3 H+ + Malonyl CoA + 2 NADPH -> CO2 + CoA + Dodecanoate (n-C12:0) + H2O + 2 NADP+ | cytosol | 2.3.1.85 | k141_15_93 | -
FAS140: Fatty acid synthase  n C140 | Dodecanoate (n-C12:0) + 3 H+ + Malonyl CoA + 2 NADPH -> CO2 + CoA + H2O + 2 NADP+ + Tetradecanoate (n-C14:0) | cytosol | 2.3.1.85 | k141_15_93 or k141_69_118 | -
FAS160: Fatty acid synthase  n C160 | 3 H+ + Malonyl CoA + 2 NADPH + Tetradecanoate (n-C14:0) -> CO2 + CoA + H2O + Hexadecanoate (n-C16:0) + 2 NADP+ | cytosol | 2.3.1.85 | k141_15_93 | -
FAS180: Fatty acid synthase  n C180 | 3 H+ + Hexadecanoate (n-C16:0) + Malonyl CoA + 2 NADPH -> CO2 + CoA + H2O + 2 NADP+ + Octadecanoate (n-C18:0) | cytosol | 2.3.1.85 | k141_15_93 | -
FAO3: Fatty acid oxidation (octadecanoate) | ATP + 9 CoA + 8 FAD + 8 H2O + 8 NAD+ + Octadecanoate (n-C18:0) -> 9 Acetyl-CoA + AMP + 8 FADH2 + 8 H+ + 8 NADH + Diphosphate | cytosol | - | - | -
FAS181: Fatty acid synthase  n C181 | 4 H+ + Hexadecanoate (n-C16:0) + Malonyl CoA + 3 NADPH + O2 -> CO2 + CoA + 3 H2O + 3 NADP+ + Octadecenoate (n-C18:1) | cytosol | - | k141_15_93 | -
FAS161: Fatty acid synthase  n C161 | 4 H+ + Malonyl CoA + 3 NADPH + O2 + Tetradecanoate (n-C14:0) -> CO2 + CoA + 3 H2O + Hexadecenoate (n-C16:1) + 3 NADP+ | cytosol | - | k141_15_93 | -
HMR_0188: Long-Chain-Fatty-Acid Coenzyme A Ligase | ATP + CoA + Dodecanoate (n-C12:0) -> AMP + Dodecanoyl-CoA (n-C12:0CoA) + Diphosphate | cytosol | - | k141_103_50 or k141_131_23 or k141_131_53 or k141_2_47 | -
FACOAE50: Fatty acid CoA thioesterase  pentanoate | H2O + Pentanoyl-CoA -> CoA + H+ + Pentanoate | cytosol | - | - | -
FACOAL50i: Fatty acid  CoA ligase  pentanoate | ATP + CoA + Pentanoate -> AMP + Diphosphate + Pentanoyl-CoA | cytosol | - | k141_131_23 | -
FACOAE70: Fatty acid CoA thioesterase  heptanoate | H2O + Heptanoyl-COA -> CoA + H+ + Heptanoate | cytosol | - | - | -
FACOAL_70_c: Acyl-CoA synthetase (7:0) | ATP + CoA + Heptanoate -> AMP + Heptanoyl-COA + Diphosphate | cytosol | - | k141_103_50 or k141_131_23 | -
FACOALP100t2pp: Fatty acid  CoA ligase  Phenyl decanoate transport via vectoral Co A coupling | ATP [cytosol] + CoA [cytosol] + H+ [periplasm] + 10 Phenyldecanoic acid [periplasm] -> AMP [cytosol] + H+ [cytosol] + Phenyl Decanoyl CoA Phe C100CoA [cytosol] + Diphosphate [cytosol] | several | - | k141_131_23 or k141_15_76 | -
ACOAD12f: Acyl CoA dehydrogenase  Phenyldecanoyl CoA | FAD + Phenyl Decanoyl CoA Phe C100CoA + 2 H+ <-> FADH2 + Phenyl deca 2 enoyl CoA | cytosol | - | k141_45_56 | -
FACOALP50t2pp: Fatty acid  CoA ligase  Phenyl pentanoate transport via vectoral Co A coupling | ATP [cytosol] + CoA [cytosol] + H+ [periplasm] + 5 phenylvaleric acid [periplasm] -> AMP [cytosol] + H+ [cytosol] + Diphosphate [cytosol] + Phenyl Pentanoyl CoA Phe C50CoA [cytosol] | several | - | k141_131_23 or k141_15_76 | -
ACOAD17f: Acyl CoA dehydrogenase  Phenylpentanoyl CoA | FAD + Phenyl Pentanoyl CoA Phe C50CoA + 2 H+ <-> FADH2 + Phenyl pent 2 enoyl CoA | cytosol | - | k141_45_56 | -
FACOALP60t2pp: Fatty acid  CoA ligase  Phenyl hexanoate transport via vectoral Co A coupling | ATP [cytosol] + CoA [cytosol] + H+ [periplasm] + 6 Phenylhexanoic acid [periplasm] -> AMP [cytosol] + H+ [cytosol] + Phenyl Hexanoyl CoA Phe C160CoA [cytosol] + Diphosphate [cytosol] | several | - | k141_131_23 or k141_15_76 | -
ACOAD16f: Acyl CoA dehydrogenase  Phenylhexanoyl CoA | FAD + Phenyl Hexanoyl CoA Phe C160CoA + 2 H+ <-> FADH2 + Phenyl hexa 2 enoyl CoA | cytosol | - | k141_45_56 | -
FACOALP70t2pp: Fatty acid  CoA ligase  Phenyl heptanoate transport via vectoral Co A coupling | ATP [cytosol] + CoA [cytosol] + H+ [periplasm] + 7 Phenylheptanoic acid [periplasm] -> AMP [cytosol] + H+ [cytosol] + Phenyl Heptanoyl CoA Phe C70CoA [cytosol] + Diphosphate [cytosol] | several | - | k141_131_23 or k141_15_76 | -
ACOAD15f: Acyl CoA dehydrogenase  Phenylheptanoyl CoA | FAD + Phenyl Heptanoyl CoA Phe C70CoA + 2 H+ <-> FADH2 + Phenyl hepta 2 enoyl CoA | cytosol | - | k141_45_56 | -
FACOALP80t2pp: Fatty acid  CoA ligase  Phenyl octanoate transport via vectoral Co A coupling | ATP [cytosol] + CoA [cytosol] + H+ [periplasm] + 8 Phenyloctanoic acid [periplasm] -> AMP [cytosol] + H+ [cytosol] + Phenyl Octanoyl CoA Phe C80CoA [cytosol] + Diphosphate [cytosol] | several | - | k141_131_23 or k141_15_76 | -
ACOAD14f: Acyl CoA dehydrogenase  Phenyloctanoyl CoA | FAD + Phenyl Octanoyl CoA Phe C80CoA + 2 H+ <-> FADH2 + Phenyl octa 2 enoyl CoA | cytosol | - | k141_45_56 | -
FACOALP90t2pp: Fatty acid  CoA ligase  Phenyl nonanoate transport via vectoral Co A coupling | ATP [cytosol] + CoA [cytosol] + H+ [periplasm] + 9 Phenylnonanoic acid [periplasm] -> AMP [cytosol] + H+ [cytosol] + Phenyl nonanoyl CoA Phe C90CoA [cytosol] + Diphosphate [cytosol] | several | - | k141_131_23 or k141_15_76 | -
ACOAD13f: Acyl CoA dehydrogenase  Phenylnonanoyl CoA | FAD + Phenyl nonanoyl CoA Phe C90CoA + 2 H+ <-> FADH2 + Phenyl nona 2 enoyl CoA | cytosol | - | k141_45_56 | -
HACD20i: 3 hydroxyacyl CoA dehydrogenase  3 oxo  11Z  octadecenyl CoA | 3 hydroxy 11Z octadecenyl CoA + NAD+ -> 3 oxo 11Z octadecenyl CoA + H+ + NADH | cytosol | - | k141_93_50 | -
KAT20: Acetyl CoA C acyltransferase  cis hexadec 9 enoyl CoA | 3 oxo 11Z octadecenyl CoA + CoA -> Acetyl-CoA + Hexadecenoyl-CoA (n-C16:1CoA) | cytosol | - | - | -
HACD22i: 3 hydroxyacyl CoA dehydrogenase  3 oxo  7Z  tetradecenyl CoA | S 3 hydroxy 7Z tetradecenyl CoA + NAD+ -> 3 oxo 7Z tetradecenyl CoA + H+ + NADH | cytosol | - | k141_93_50 | -
HACD23i: 3 hydroxyacyl CoA dehydrogenase  3 oxo  5Z  dodedecenyl CoA | S 3 hydroxy 5Z dodedecenyl CoA + NAD+ -> 3 oxo 5Z dodedecenyl CoA + H+ + NADH | cytosol | - | k141_93_50 | -
HACD26i: 3 hydroxyacyl CoA dehydrogenase  3 oxo  5Z  tetradecenyl CoA | 3-hydroxy-(5Z)-dodecenoyl-CoA + NAD+ -> 3 oxo 5Z tetradecenyl CoA + H+ + NADH | cytosol | - | k141_93_50 | -
HACD31i: 3 hydroxyacyl CoA dehydrogenase  3 oxo  5Z 8Z  tetradec dienyl CoA | S 3 hydroxy 5Z 8Z tetradecedienyl CoA + NAD+ -> 3 oxo 5Z 8Z tetradec dienyl CoA + H+ + NADH | cytosol | - | k141_93_50 | -
HACD32i: 3 hydroxyacyl CoA dehydrogenase  3 oxo  6Z  dodedecenyl CoA | S 3 hydroxy 6Z dodedecenyl CoA + NAD+ -> 3 oxo 6Z dodedecenyl CoA + H+ + NADH | cytosol | - | k141_93_50 | -
HACD33i: 3 hydroxyacyl CoA dehydrogenase  3 oxo  4Z  decenyl CoA | 3 Hydroxy 4Z decenoyl CoA + NAD+ -> 3 oxo 4Z decenoyl CoA + H+ + NADH | cytosol | - | k141_93_50 | -
MCD: Malonyl-CoA Decarboxylase cytoplasmic | H+ + Malonyl CoA -> Acetyl-CoA + CO2 | cytosol | 4.1.1.9 | k141_113_27 and k141_51_60 | -
FACOAE90: Fatty acid CoA thioesterase  nonanoate | H2O + Nonanoyl CoA -> CoA + H+ + Nonanoate | cytosol | - | - | -
FACOAL90i: Fatty acid  CoA ligase  nonanoic acid | ATP + CoA + Nonanoate -> AMP + Nonanoyl CoA + Diphosphate | cytosol | - | k141_131_23 | -